Pathway: Glycine, serine and threonine metabolism - Borreliella afzelii HLJ01
KEGG pathway bafh00260
Organism: Borreliella afzelii HLJ01 (Prokaryotes > Bacteria > Spirochaetota > Borreliella)
Genes are placed on KEGG's reference pathway by orthology. The organism may not use every step.
Class: Metabolism > Amino acid metabolism

## Reactions
* Glycine <=> L-Serine. 5,10-Methylenetetrahydrofolate + Glycine + H2O <=> Tetrahydrofolate + L-Serine (R00945, EC 2.1.2.1). Catalysed by glycine hydroxymethyltransferase: glyA (BafHLJ01_0657).
* 2-Phospho-D-glycerate <=> 3-Phospho-D-glycerate (R01518, EC 5.4.2.11). Catalysed by 2,3-bisphosphoglycerate-dependent phosphoglycerate mutase: gpmA (BafHLJ01_0726).
